One subsystem of SRR9220047.asm1 (Gibbons-Lab/2021_microbiome_course_data), a genome-scale metabolic model of an organism or community that the file does not name: 23 reactions.
The model file names no subsystems; reactions are grouped by the subsystem or pathway that their identifiers have in BiGG, VMH, KEGG or MetaCyc, so a group may be only a fragment of its pathway.

1. 1,4-alpha-D-glucan transport via diffusion (extracellular to periplasm) irreversible, EC 2.4.1.161
   1,4-alpha-D-glucan [extracellular space] -> 1,4-alpha-D-glucan [periplasm]
   MetaNetX MNXR94694

2. 2 5 diketo D gluconate transport via diffusion  extracellular to periplasm
   2,5-diketo-D-gluconate [extracellular space] <-> 2,5-diketo-D-gluconate [periplasm]

3. Ketogluconate transport via diffusion  extracellular to periplasm
   2-Dehydro-D-gluconate [extracellular space] <-> 2-Dehydro-D-gluconate [periplasm]
   MetaNetX MNXR94791

4. 3-methylbutanoic acid transport via diffusion (extracellular to periplasm)
   3-Methylbutanoic acid [extracellular space] <-> 3-Methylbutanoic acid [periplasm]
   MetaNetX MNXR94918

5. Protocatechuate outher membrane transport
   3,4-Dihydroxybenzoate [extracellular space] <-> 3,4-Dihydroxybenzoate [periplasm]
   MetaNetX MNXR94985

6. P-aminobenzoyl glutamate transport via diffusion (extracellular to periplasm)
   4-aminobenzoyl-glutamate [extracellular space] <-> 4-aminobenzoyl-glutamate [periplasm]

7. 4-Hydroxybenzoate transport (extracellular)
   4-Hydroxybenzoate [extracellular space] <-> 4-Hydroxybenzoate [periplasm]
   MetaNetX MNXR95013

8. 4 Oxopentanoate transport via diffusion
   4 Oxopentanoate [extracellular space] <-> 4 Oxopentanoate [periplasm]

9. D amino valeric acid transport via diffusion  extracellular to periplasm
   5-Aminopentanoate [extracellular space] <-> 5-Aminopentanoate [periplasm]

10. Adenosine transport via diffusion (extracellular to periplasm)
   Adenosine [extracellular space] <-> Adenosine [periplasm]
   MetaNetX MNXR95460

11. Cellulose export system
   Cellulose (n=4 repeating units) [periplasm] -> Cellulose (n=4 repeating units) [extracellular space]

12. Deoxyadenosine transport via diffusion (extracellular to periplasm)
   Deoxyadenosine [extracellular space] <-> Deoxyadenosine [periplasm]
   MetaNetX MNXR97081

13. Deoxycytidine transport via diffusion (extracellular to periplasm)
   Deoxycytidine [extracellular space] <-> Deoxycytidine [periplasm]
   MetaNetX MNXR97208

14. Deoxyuridine transport via diffusion (extracellular to periplasm)
   Deoxyuridine [extracellular space] <-> Deoxyuridine [periplasm]
   MetaNetX MNXR97819

15. Ferric-dicitrate transport via ton system (extracellular)
   Fe(III)dicitrate [extracellular space] + H+ [periplasm] -> Fe(III)dicitrate [periplasm] + H+ [cytosol]
   MetaNetX MNXR99509

16. Fe-enterobactin transport via ton system (extracellular)
   Fe-enterobactin [extracellular space] + H+ [periplasm] -> Fe-enterobactin [periplasm] + H+ [cytosol]
   MetaNetX MNXR99549

17. Bicarbonate transport via diffusion (extracellular to periplasm)
   Bicarbonate [extracellular space] <-> Bicarbonate [periplasm]
   Rhea 28695, 28696; MetaNetX MNXR100484

18. Indole 3 acetate transport  exterior
   Indole 3 acetate [periplasm] <-> Indole 3 acetate [extracellular space]

19. Inosine transport via diffusion (extracellular to periplasm)
   Inosine [extracellular space] <-> Inosine [periplasm]
   MetaNetX MNXR100849

20. MaltoseMaltotriose transport via diffusion (extracellular to periplasm) irreversible
   Maltose [extracellular space] -> Maltose [periplasm]
   Rhea 33171, 33172; MetaNetX MNXR101364

21. Salmochelin S4 Fe III transport via ton system extracellular
   H+ [periplasm] + Salmochelin-S4-Fe-III [extracellular space] -> H+ [cytosol] + Salmochelin-S4-Fe-III [periplasm]
   MetaNetX MNXR104258

22. Trinitrotoluene transport via diffusion  extracellular to periplasm  irreversible
   2 4 6 Trinitrotoluene [extracellular space] -> 2 4 6 Trinitrotoluene [periplasm]

23. Uridine transport via diffusion (extracellular to periplasm)
   Uridine [extracellular space] <-> Uridine [periplasm]
   MetaNetX MNXR105165

Subsystem: Transport, Outer Membrane